# Cardiolipin Biosynthesis CL(14:0/16:0/20:1(11Z)/20:4(8Z,11Z,14Z,17Z)) (SMP0096601, PW097624)

Organism: Drosophila melanogaster
Category: Metabolite Pathway / Metabolic

## Summary
Cardiolipin (CL) is an important component of the inner mitochondrial membrane where it constitutes about 20% of the total lipid composition. It is essential for the optimal function of numerous enzymes that are involved in mitochondrial energy metabolism (Wikipedia). Cardiolipin biosynthesis occurs mainly in the mitochondria, but there also exists an alternative synthesis route for CDP-diacylglycerol that takes place in the endoplasmic reticulum. This second route may supplement this pathway. All membrane-localized enzymes are coloured dark green in the image. First, dihydroxyacetone phosphate (or glycerone phosphate) from glycolysis is used by the cytosolic enzyme glycerol-3-phosphate dehydrogenase [NAD(+)] to synthesize sn-glycerol 3-phosphate. Second, the mitochondrial outer membrane enzyme glycerol-3-phosphate acyltransferase esterifies an acyl-group to the sn-1 position of sn-glycerol 3-phosphate to form 1-acyl-sn-glycerol 3-phosphate (lysophosphatidic acid or LPA). Third, the enzyme 1-acyl-sn-glycerol-3-phosphate acyltransferase converts LPA into phosphatidic acid (PA or 1,2-diacyl-sn-glycerol 3-phosphate) by esterifying an acyl-group to the sn-2 position of the glycerol backbone. PA is then transferred to the inner mitochondrial membrane to continue cardiolipin synthesis. Fourth, magnesium-dependent phosphatidate cytidylyltransferase catalyzes the conversion of PA into CDP-diacylglycerol. Fifth, CDP-diacylglycerol--glycerol-3-phosphate 3-phosphatidyltransferase synthesizes phosphatidylglycerophosphate (PGP). Sixth, phosphatidylglycerophosphatase and protein-tyrosine phosphatase dephosphorylates PGP to form phosphatidylglycerol (PG). Last, cardiolipin synthase catalyzes the synthesis of cardiolipin by transferring a phosphatidyl group from a second CDP-diacylglycerol to PG. It requires a divalent metal cation cofactor.

## Reactions
1. NADH + Dihydroxyacetone phosphate + Hydrogen Ion => NAD + Glycerol 3-phosphate; catalysed by Glycerol-3-phosphate dehydrogenase [NAD(+)], cytoplasmic (Gpdh)
2. Tetradecanoyl-CoA + Glycerol 3-phosphate => Coenzyme A + LPA(14:0/0:0); catalysed by BcDNA.GH07066 (mino)
3. Palmityl-CoA + LPA(14:0/0:0) => Coenzyme A + PA(14:0/16:0); catalysed by 1-acyl-sn-glycerol-3-phosphate acyltransferase (Agpat1)
4. Transport: PA(14:0/16:0) [Mitochondrial Outer Membrane] => PA(14:0/16:0) [Mitochondrial Inner Membrane]
5. Cytidine triphosphate + PA(14:0/16:0) => CDP-DG(14:0/16:0) + Pyrophosphate; catalysed by Phosphatidate cytidylyltransferase (CdsA-RA); EC 2.7.7.41
6. CDP-DG(14:0/16:0) + Glycerol 3-phosphate => PGP(14:0/16:0) + Cytidine monophosphate; catalysed by CDP-diacylglycerol--glycerol-3-phosphate 3-phosphatidyltransferase (PL D); EC 2.7.8.5
7. PGP(14:0/16:0) + Water => PG(14:0/16:0) + Phosphate; catalysed by Phosphatidylglycerophosphatase and protein-tyrosine phosphatase 1 (PTPMT1)
8. CDP-DG(20:1(11Z)/20:4(8Z,11Z,14Z,17Z)) + PG(14:0/16:0) => Cytidine monophosphate + CL(14:0/16:0/20:1(11Z)/20:4(8Z,11Z,14Z,17Z)); catalysed by Probable cardiolipin synthase (CMP-forming) (CLS)

## Linked pathways
Glycolysis via Dihydroxyacetone phosphate

## Proteins
Phosphatidate cytidylyltransferase (CdsA-RA, B6IDT4); BcDNA.GH07066 (mino, Q9Y137); 1-acyl-sn-glycerol-3-phosphate acyltransferase (Agpat1, Q9VYJ4); Glycerol-3-phosphate dehydrogenase [NAD(+)], cytoplasmic (Gpdh, Q9VML0); CDP-diacylglycerol--glycerol-3-phosphate 3-phosphatidyltransferase (PL D, Q9VE36); Phosphatidylglycerophosphatase and protein-tyrosine phosphatase 1 (PTPMT1, Q9VCI6); Probable cardiolipin synthase (CMP-forming) (CLS, Q9VBN4)

## Metabolites
CDP-DG(14:0/16:0); CDP-DG(20:1(11Z)/20:4(8Z,11Z,14Z,17Z)); CL(14:0/16:0/20:1(11Z)/20:4(8Z,11Z,14Z,17Z)); Coenzyme A; Cytidine monophosphate; Cytidine triphosphate; Dihydroxyacetone phosphate; Glycerol 3-phosphate; Hydrogen Ion; LPA(14:0/0:0); NAD; NADH; PA(14:0/16:0); PG(14:0/16:0); PGP(14:0/16:0); Palmityl-CoA; Phosphate; Pyrophosphate; Tetradecanoyl-CoA; Water

## References
PMID 21676256, PMID 22409430, PMID 21985965, PMID 10731132, PMID 12537568, PMID 12537572